A KEGG organism pathway
Organism: Anas platyrhynchos (mallard) (Eukaryotes > Animals > Birds > Anseriformes) (part 6 of 13)
Genes are placed on KEGG's reference pathway by orthology. The organism may not use every step.

## Reaction sequence 91 (genes listed for only part of it)
10. From the product of step 8: 6-Hydroxymethyl-7,8-dihydropterin diphosphate <=> Dihydropteroate. Reaction R03067. No gene is listed for this step.
11. Dihydropteroate <=> Dihydrofolate. ATP + Dihydropteroate + L-Glutamate <=> ADP + Orthophosphate + Dihydrofolate (R02237, EC 6.3.2.17). Catalysed by folylpolyglutamate synthase: FPGS (113845480).
12. Dihydrofolate <=> Tetrahydrofolate. Tetrahydrofolate + NAD+ <=> Dihydrofolate + NADH + H+ (R00936, EC 1.5.1.3). Catalysed by dihydrofolate reductase: DHFR (101798012). Alternatively: Tetrahydrofolate + NADP+ <=> Dihydrofolate + NADPH + H+ (R00939, EC 1.5.1.3). Catalysed by dihydrofolate reductase: DHFR.

## Reaction sequence 92 (genes listed for only part of it)
1. L-Methionine <=> S-Adenosyl-L-methionine. Reaction R00177 (101790524, MAT1A, MAT2B, MAT2A), as in step 1 of reaction sequence 40.
2. S-Adenosyl-L-methionine <=> S-Adenosylmethioninamine. S-Adenosyl-L-methionine + H+ <=> S-Adenosylmethioninamine + CO2 (R00178, EC 4.1.1.50). Catalysed by S-adenosylmethionine decarboxylase: AMD1 (101803892).
3. S-Adenosylmethioninamine <=> 5'-Methylthioadenosine. S-Adenosylmethioninamine + Putrescine <=> 5'-Methylthioadenosine + Spermidine (R01920, EC 2.5.1.16). Catalysed by spermidine synthase: SRM (101793103).
4. 5'-Methylthioadenosine <=> 5-Methylthio-D-ribose. Reaction R01401. No gene is listed for this step.
5. 5-Methylthio-D-ribose <=> S-Methyl-5-thio-D-ribose 1-phosphate. Reaction R04143. No gene is listed for this step.
* Alternative to steps 4-5: 5'-Methylthioadenosine <=> S-Methyl-5-thio-D-ribose 1-phosphate. 5'-Methylthioadenosine + Orthophosphate <=> Adenine + S-Methyl-5-thio-D-ribose 1-phosphate (R01402, EC 2.4.2.28). Catalysed by 5'-methylthioadenosine phosphorylase: MTAP (101804199); purine-nucleoside/S-methyl-5'-thioadenosine phosphorylase / adenosine deaminase: LACC1.
6. S-Methyl-5-thio-D-ribose 1-phosphate <=> S-Methyl-5-thio-D-ribulose 1-phosphate. Reaction R04420. No gene is listed for this step.
7. S-Methyl-5-thio-D-ribulose 1-phosphate <=> 2,3-Diketo-5-methylthiopentyl-1-phosphate. S-Methyl-5-thio-D-ribulose 1-phosphate <=> 2,3-Diketo-5-methylthiopentyl-1-phosphate + H2O (R07392, EC 4.2.1.109). Catalysed by methylthioribulose-1-phosphate dehydratase: APIP (101796972).
8. 2,3-Diketo-5-methylthiopentyl-1-phosphate <=> 2-Hydroxy-3-keto-5-methylthiopentenyl-1-phosphate. Reaction R07393. No gene is listed for this step.
9. 2-Hydroxy-3-keto-5-methylthiopentenyl-1-phosphate <=> 1,2-Dihydroxy-5-(methylthio)pent-1-en-3-one. Reaction R07394. No gene is listed for this step.
* Alternative to steps 8-9: 2,3-Diketo-5-methylthiopentyl-1-phosphate <=> 1,2-Dihydroxy-5-(methylthio)pent-1-en-3-one. 2,3-Diketo-5-methylthiopentyl-1-phosphate + H2O <=> 1,2-Dihydroxy-5-(methylthio)pent-1-en-3-one + Orthophosphate (R07395, EC 3.1.3.77). Catalysed by enolase-phosphatase E1: ENOPH1 (101797287).
10. 1,2-Dihydroxy-5-(methylthio)pent-1-en-3-one <=> 4-Methylthio-2-oxobutanoic acid. 1,2-Dihydroxy-5-(methylthio)pent-1-en-3-one + Oxygen <=> 4-Methylthio-2-oxobutanoic acid + Formate (R07364, EC 1.13.11.54). Catalysed by 1,2-dihydroxy-3-keto-5-methylthiopentene dioxygenase: ADI1 (101798237).
11. 4-Methylthio-2-oxobutanoic acid <=> L-Methionine. 4-Methylthio-2-oxobutanoic acid + L-Glutamate <=> L-Methionine + 2-Oxoglutarate (R07396, EC 2.6.1.5). Catalysed by tyrosine aminotransferase: TAT.

## Reaction sequence 93 (genes listed for only part of it)
1. L-Tryptophan <=> L-Formylkynurenine. Reaction R00678 (TDO2, IDO2), as in step 1 of reaction sequence 19.
2. L-Formylkynurenine <=> L-Kynurenine. Reaction R01959 (AFMID), as in step 2 of reaction sequence 19.
3. L-Kynurenine <=> 3-Hydroxy-L-kynurenine. Reaction R01960 (KMO), as in step 3 of reaction sequence 19.
4. 3-Hydroxy-L-kynurenine <=> 3-Hydroxyanthranilate. Reaction R02668 (KYNU), as in step 4 of reaction sequence 19.
5. 3-Hydroxyanthranilate <=> 2-Amino-3-carboxymuconate semialdehyde. Reaction R02665 (HAAO), as in step 5 of reaction sequence 19.
6. 2-Amino-3-carboxymuconate semialdehyde <=> Quinolinate. Quinolinate + H2O <=> 2-Amino-3-carboxymuconate semialdehyde (R04293). Non-enzymatic.
7. Quinolinate <=> Nicotinate D-ribonucleotide. Reaction R03348. No gene is listed for this step.
8. Nicotinate D-ribonucleotide <=> Deamino-NAD+. ATP + Nicotinate D-ribonucleotide <=> Diphosphate + Deamino-NAD+ (R03005, EC 2.7.7.1, 2.7.7.18). Catalysed by nicotinamide mononucleotide adenylyltransferase: NMNAT2 (101793066), NMNAT1 (101800327), NMNAT3 (101804294).
9. Deamino-NAD+ <=> NAD+. ATP + Deamino-NAD+ + L-Glutamine + H2O <=> AMP + Diphosphate + NAD+ + L-Glutamate (R00257, EC 6.3.5.1). Catalysed by NAD+ synthase (glutamine-hydrolysing): NADSYN1 (101789914).

## Reaction sequence 94 (genes listed for only part of it)
1. Pregnenolone <=> 17alpha-Hydroxypregnenolone. Reaction R03783 (CYP17A1), as in step 1 of reaction sequence 22.
2. 17alpha-Hydroxypregnenolone <=> 17alpha-Hydroxyprogesterone. 17alpha-Hydroxypregnenolone + NAD+ <=> 17alpha-Hydroxyprogesterone + NADH + H+ (R03327, EC 1.1.1.145, 5.3.3.1). Catalysed by 3beta-hydroxy-Delta5-steroid dehydrogenase / steroid Delta-isomerase: HSD3B1.
3. 17alpha-Hydroxyprogesterone <=> 5alpha-Pregnan-17alpha-ol-3,20-dione. 5alpha-Pregnan-17alpha-ol-3,20-dione + NADP+ <=> 17alpha-Hydroxyprogesterone + NADPH + H+ (R13215, EC 1.3.1.22). Catalysed by 3-oxo-5-alpha-steroid 4-dehydrogenase 1: SRD5A1.
4. 5alpha-Pregnan-17alpha-ol-3,20-dione <=> 5alpha-Pregnane-3alpha,17alpha-diol-20-one. Reaction R13216 or R13217. No gene is listed for this step.
5. 5alpha-Pregnane-3alpha,17alpha-diol-20-one <=> Androsterone. 5alpha-Pregnane-3alpha,17alpha-diol-20-one + [Reduced NADPH---hemoprotein reductase] + Oxygen <=> Androsterone + Acetate + [Oxidized NADPH---hemoprotein reductase] + H2O (R13218, EC 1.14.14.32). Catalysed by steroid 17alpha-monooxygenase / 17alpha-hydroxyprogesterone deacetylase: CYP17A1.
6. Androsterone <=> Androstan-3alpha,17beta-diol. Androstan-3alpha,17beta-diol + NAD+ <=> Androsterone + NADH + H+ (R13039, EC 1.1.1.-). Catalysed by hydroxysteroid 17beta dehydrogenase 11: 101792948, 101799420. Alternatively: Androsterone + NADPH + H+ <=> Androstan-3alpha,17beta-diol + NADP+ (R13219, EC 1.1.1.64). Catalysed by testosterone 17beta-dehydrogenase (NADP+): HSD17B3.
7. Androstan-3alpha,17beta-diol <=> Dihydrotestosterone. Androstan-3alpha,17beta-diol + NAD+ <=> Dihydrotestosterone + NADH + H+ (R04330, EC 1.1.1.-). Catalysed by retinol dehydrogenase / 3alpha-hydroxysteroid dehydrogenase: DHRS9 (101797356).

## Reaction sequence 95
1. L-Glutamine <=> Carbamoyl phosphate. 2 ATP + L-Glutamine + HCO3- + H2O <=> 2 ADP + Orthophosphate + L-Glutamate + Carbamoyl phosphate (R00575, EC 6.3.5.5). Catalysed by carbamoyl-phosphate synthase / aspartate carbamoyltransferase / dihydroorotase: CAD (119716457).
2. Carbamoyl phosphate <=> N-Carbamoyl-L-aspartate. Carbamoyl phosphate + L-Aspartate <=> Orthophosphate + N-Carbamoyl-L-aspartate (R01397, EC 2.1.3.2). Catalysed by carbamoyl-phosphate synthase / aspartate carbamoyltransferase / dihydroorotase: CAD.
3. N-Carbamoyl-L-aspartate <=> (S)-Dihydroorotate. (S)-Dihydroorotate + H2O <=> N-Carbamoyl-L-aspartate (R01993, EC 3.5.2.3). Catalysed by carbamoyl-phosphate synthase / aspartate carbamoyltransferase / dihydroorotase: CAD.
4. (S)-Dihydroorotate <=> Orotate. (S)-Dihydroorotate + Quinone <=> Orotate + Hydroquinone (R01868, EC 1.3.5.2). Catalysed by dihydroorotate dehydrogenase: DHODH (101794333).
5. Orotate + 5-Phospho-alpha-D-ribose 1-diphosphate <=> Orotidine 5'-phosphate. Orotidine 5'-phosphate + Diphosphate <=> Orotate + 5-Phospho-alpha-D-ribose 1-diphosphate (R01870, EC 2.4.2.10). Catalysed by uridine monophosphate synthetase: UMPS (101795395).
6. Orotidine 5'-phosphate <=> UMP. Orotidine 5'-phosphate <=> UMP + CO2 (R00965, EC 4.1.1.23). Catalysed by uridine monophosphate synthetase: UMPS.

## Reaction sequence 96 (genes listed for only part of it)
1. Propanoyl-CoA <=> Propenoyl-CoA. Electron-transferring flavoprotein + Propanoyl-CoA <=> Reduced electron-transferring flavoprotein + Propenoyl-CoA (R04432, EC 1.3.8.1). Catalysed by butyryl-CoA dehydrogenase: ACADS. Alternatively: Propanoyl-CoA + Oxygen <=> Propenoyl-CoA + Hydrogen peroxide (R12356, EC 1.3.3.6). Catalysed by acyl-CoA oxidase: ACOX1, ACOX3.
2. Propenoyl-CoA <=> 3-Hydroxypropionyl-CoA. 3-Hydroxypropionyl-CoA <=> Propenoyl-CoA + H2O (R03045, EC 4.2.1.17). Catalysed by enoyl-CoA hydratase: ECHS1; enoyl-CoA hydratase / 3-hydroxyacyl-CoA dehydrogenase / 3,2-trans-enoyl-CoA isomerase: EHHADH; enoyl-CoA hydratase / long-chain 3-hydroxyacyl-CoA dehydrogenase: HADHA.
3. 3-Hydroxypropionyl-CoA <=> 3-Hydroxypropanoate. 3-Hydroxypropanoate + CoA <=> 3-Hydroxypropionyl-CoA + H2O (R03158, EC 3.1.2.4). Catalysed by 3-hydroxyisobutyryl-CoA hydrolase: HIBCH (101803354).
4. 3-Hydroxypropanoate <=> 3-Oxopropanoate. Reaction R01608. No gene is listed for this step.
5. 3-Oxopropanoate <=> Acetyl-CoA. 3-Oxopropanoate + CoA + NAD+ <=> Acetyl-CoA + CO2 + NADH + H+ (R00705, EC 1.2.1.18, 1.2.1.27). Catalysed by malonate-semialdehyde dehydrogenase (acetylating) / methylmalonate-semialdehyde dehydrogenase: ALDH6A1 (101797533). Alternatively: 3-Oxopropanoate + CoA + NADP+ <=> Acetyl-CoA + CO2 + NADPH + H+ (R00706, EC 1.2.1.18). Catalysed by malonate-semialdehyde dehydrogenase (acetylating) / methylmalonate-semialdehyde dehydrogenase: ALDH6A1.

## Reaction sequence 97 (genes listed for only part of it)
1. L-Glutamyl-tRNA(Glu) <=> (S)-4-Amino-5-oxopentanoate. Reaction R04109. No gene is listed for this step.
2. (S)-4-Amino-5-oxopentanoate <=> 5-Aminolevulinate. Reaction R02272. No gene is listed for this step.
3. 5-Aminolevulinate <=> Porphobilinogen. Reaction R00036 (ALAD), as in step 2 of reaction sequence 15.
4. Porphobilinogen <=> Hydroxymethylbilane. Reaction R00084 (HMBS), as in step 3 of reaction sequence 15.
5. Hydroxymethylbilane <=> Uroporphyrinogen III. Reaction R03165 (UROS), as in step 4 of reaction sequence 15.
6. Uroporphyrinogen III <=> Coproporphyrinogen III. Reaction R03197 (UROD), as in step 5 of reaction sequence 15.
7. Coproporphyrinogen III <=> Coproporphyrin III. Coproporphyrinogen III + 3 Oxygen <=> Coproporphyrin III + 3 Hydrogen peroxide (R04178, EC 1.3.3.15). Catalysed by protoporphyrinogen/coproporphyrinogen III oxidase: PPOX.
8. Coproporphyrin III <=> Fe-coproporphyrin III. Fe-coproporphyrin III + 2 H+ <=> Coproporphyrin III + Fe2+ (R11329, EC 4.99.1.9). Catalysed by protoporphyrin/coproporphyrin ferrochelatase: FECH.
9. Fe-coproporphyrin III <=> Heme. Reaction R11522. No gene is listed for this step.

## Reaction sequence 98 (genes listed for only part of it)
1. [Protein]-L-serine + UDP-N-acetyl-D-galactosamine <=> Tn antigen. UDP-N-acetyl-D-galactosamine + [Protein]-L-serine <=> UDP + Tn antigen (R05907, EC 2.4.1.41). Catalysed by polypeptide N-acetylgalactosaminyltransferase: GALNT1 (101790883), GALNT17 (101792092), GALNT18 (101792568), GALNT8 (101793515), GALNT11 (101796069), GALNT7 (101797015), GALNT16 (101797306), GALNT15 (101798280), GALNTL6 (101799078), GALNT5 (101799548), GALNT6 (101800140), GALNT13 (101800348), GALNT3 (101800434), GALNT14 (101800770), GALNT2 (101801855), GALNT10 (101805086), GALNT9 (101805325), GALNT4 (101805473), GALNT12 (101805478).
2. Tn antigen <=> Thomsen-Friedenreich antigen. UDP-D-galactose + Tn antigen <=> UDP + Thomsen-Friedenreich antigen (R05908, EC 2.4.1.122). Catalysed by glycoprotein-N-acetylgalactosamine 3-beta-galactosyltransferase: C1GALT1 (101797632); C1GALT1-specific chaperone 1: C1GALT1C1 (119717896).
3. Thomsen-Friedenreich antigen <=> (Gal)1 (GalNAc)1 (GlcNAc)1 (Ser/Thr)1. UDP-N-acetyl-D-glucosamine + Thomsen-Friedenreich antigen <=> UDP + G00025 (R05912, EC 2.4.1.102). Catalysed by beta-1,3-galactosyl-O-glycosyl-glycoprotein beta-1,6-N-acetylglucosaminyltransferase: GCNT1 (101796875); N-acetylglucosaminyltransferase 3, mucin type: GCNT3 (101797083); beta-1,6-N-acetylglucosaminyltransferase 4: GCNT4 (101789451).
4. From the product of step 1: Tn antigen <=> (GalNAc)1 (GlcNAc)1 (Ser/Thr)1. Reaction R05909. No gene is listed for this step.
5. (GalNAc)1 (GlcNAc)1 (Ser/Thr)1 <=> (GalNAc)1 (GlcNAc)2 (Ser/Thr)1. UDP-N-acetyl-D-glucosamine + G00028 <=> UDP + G00029 (R05915, EC 2.4.1.148). Catalysed by N-acetylglucosaminyltransferase 3, mucin type: GCNT3.
6. From the product of step 1: Tn antigen <=> (GalNAc)1 (GlcNAc)1 (Ser/Thr)1. UDP-N-acetyl-D-glucosamine + Tn antigen <=> UDP + G00031 (R05910, EC 2.4.1.102). Catalysed by beta-1,3-galactosyl-O-glycosyl-glycoprotein beta-1,6-N-acetylglucosaminyltransferase: GCNT1.

## Reaction sequence 99 (genes listed for only part of it)
1. Progesterone <=> 17alpha-Hydroxyprogesterone. Progesterone + [Reduced NADPH---hemoprotein reductase] + Oxygen <=> 17alpha-Hydroxyprogesterone + [Oxidized NADPH---hemoprotein reductase] + H2O (R02211, EC 1.14.14.19). Catalysed by steroid 17alpha-monooxygenase / 17alpha-hydroxyprogesterone deacetylase: CYP17A1.
2. 17alpha-Hydroxyprogesterone <=> 11-Deoxycortisol. 17alpha-Hydroxyprogesterone + [Reduced NADPH---hemoprotein reductase] + Oxygen <=> 11-Deoxycortisol + [Oxidized NADPH---hemoprotein reductase] + H2O (R03326, EC 1.14.14.16). Catalysed by steroid 21-monooxygenase: CYP21A2 (101794100).
3. 11-Deoxycortisol <=> Cortisol. Reaction R02843. No gene is listed for this step.
4. Cortisol <=> Cortisone. Cortisol + NAD+ <=> Cortisone + NADH + H+ (R02834, EC 1.1.1.-). Catalysed by corticosteroid 11-beta-dehydrogenase isozyme 2: HSD11B2 (101790751). Alternatively: Cortisol + NADP+ <=> Cortisone + NADPH + H+ (R02836, EC 1.1.1.146). Catalysed by corticosteroid 11-beta-dehydrogenase isozyme 1: 101803228, HSD11B1L (101803565), 101804020.

## Reaction sequence 100
1. Octanoyl-[acp] <=> [Lipoyl-carrier protein E2]-N6-octanoyl-L-lysine. Octanoyl-[acp] + Lipoyl-carrier protein E2 <=> [Lipoyl-carrier protein E2]-N6-octanoyl-L-lysine + Acyl-carrier protein (R12427, EC 2.3.1.181). Catalysed by lipoyltransferase 1: LIPT1.
2. [Lipoyl-carrier protein E2]-N6-octanoyl-L-lysine <=> Enzyme N6-(dihydrolipoyl)lysine. [Lipoyl-carrier protein E2]-N6-octanoyl-L-lysine + [Fe-S] cluster scaffold protein carrying a [4Fe-4S]2+ cluster + 2 S-Adenosyl-L-methionine + 2 Reduced [2Fe-2S] ferredoxin + 8 H+ <=> Enzyme N6-(dihydrolipoyl)lysine + [Fe-S] cluster scaffold protein + 2 Hydrogen sulfide + 4 Fe2+ + 2 L-Methionine + 2 5'-Deoxyadenosine + 2 Oxidized [2Fe-2S] ferredoxin (R12423, EC 2.8.1.8). Catalysed by lipoyl synthase: LIAS.
3. From the substrate of step 1: Octanoyl-[acp] <=> [Glycine cleavage system H]-N6-octanoyl-L-lysine. Reaction R12428 (LIPT2), as in step 1 of reaction sequence 70.
4. [Glycine cleavage system H]-N6-octanoyl-L-lysine <=> Dihydrolipoylprotein. Reaction R12424 (LIAS), as in step 2 of reaction sequence 70.

## Reaction sequence 101 (genes listed for only part of it)
1. Betaine <=> N,N-Dimethylglycine. Reaction R13016. No gene is listed for this step.
2. N,N-Dimethylglycine <=> Sarcosine. Reaction R01565 (DMGDH), as in step 2 of reaction sequence 71.
3. Sarcosine <=> Glycine. Sarcosine + H2O + Oxygen <=> Glycine + Formaldehyde + Hydrogen peroxide (R00610, EC 1.5.3.1). Catalysed by sarcosine oxidase / L-pipecolate oxidase: PIPOX (113845621).
4. Glycine <=> L-Serine. Reaction R00945 (SHMT1, SHMT2), as in step 1 of reaction sequence 31.
5. L-Serine <=> Pyruvate. L-Serine <=> Pyruvate + Ammonia (R00220, EC 4.3.1.17, 4.3.1.19). Catalysed by threonine dehydratase: 101802992; L-serine/L-threonine ammonia-lyase: SDSL (113845347).

## Reaction sequence 102 (genes listed for only part of it)
1. L-Tryptophan <=> 5-Hydroxy-L-tryptophan. Tetrahydrobiopterin + L-Tryptophan + Oxygen <=> 5-Hydroxy-L-tryptophan + Dihydrobiopterin + H2O (R01814, EC 1.14.16.4). Catalysed by tryptophan 5-monooxygenase: TPH2 (101793780), TPH1 (101797806).
2. 5-Hydroxy-L-tryptophan <=> Serotonin. 5-Hydroxy-L-tryptophan <=> Serotonin + CO2 (R02701, EC 4.1.1.28). Catalysed by aromatic-L-amino-acid/L-tryptophan decarboxylase: DDC.
3. Serotonin <=> N-Acetylserotonin. Acetyl-CoA + Serotonin <=> CoA + N-Acetylserotonin (R02911, EC 2.3.1.87). Catalysed by arylalkylamine N-acetyltransferase: AANAT (101798734).
4. N-Acetylserotonin <=> Melatonin. Reaction R03130. No gene is listed for this step.

## Reaction sequence 103 (genes listed for only part of it)
1. (Glc)3 (GlcNAc)2 (Man)9 (Asn)1 <=> (Glc)2 (GlcNAc)2 (Man)9 (Asn)1. H2O + G00009 <=> beta-D-Glucose + G00171 (R05979, EC 3.2.1.106). Catalysed by mannosyl-oligosaccharide glucosidase: MOGS (119716902).
2. (Glc)2 (GlcNAc)2 (Man)9 (Asn)1 <=> (Glc)1 (GlcNAc)2 (Man)9 (Asn)1. Reaction R05980. No gene is listed for this step.
3. (Glc)1 (GlcNAc)2 (Man)9 (Asn)1 <=> (GlcNAc)2 (Man)9 (Asn)1. Reaction R05981. No gene is listed for this step.
4. (GlcNAc)2 (Man)9 (Asn)1 <=> (GlcNAc)2 (Man)8 (Asn)1. H2O + G00011 <=> D-Mannose + G10694 (R06722, EC 3.2.1.209). Catalysed by endoplasmic reticulum Man9GlcNAc2 1,2-alpha-mannosidase: MAN1B1 (101803362).
5. (GlcNAc)2 (Man)8 (Asn)1 <=> (GlcNAc)2 (Man)5 (Asn)1. G10694 + 3 H2O <=> G00012 + 3 D-Mannose (R12479, EC 3.2.1.113). Catalysed by mannosyl-oligosaccharide alpha-1,2-mannosidase: MAN1A1 (101795067), MAN1A2 (101803658), MAN1C1 (119713574).

## Reaction sequence 104 (genes listed for only part of it)
1. C22970 <=> C22971. C22970 + H2O <=> C22971 + Hexadecanoic acid (R13398, EC 3.-.-.-). Catalysed by GPI inositol-deacylase: PGAP1 (101804273).
2. C22971 <=> C22963. C22971 + H2O <=> C22963 + Ethanolamine phosphate (R13399, EC 3.1.-.-). Catalysed by ethanolamine phosphate phosphodiesterase: MPPE1 (101803820).
3. C22963 <=> C22964. Reaction R13394. No gene is listed for this step.
4. C22964 <=> C22965. C22964 + Stearoyl-CoA <=> C22965 + CoA (R13396, EC 2.3.1.-). Catalysed by post-GPI attachment to proteins factor 2: PGAP2 (119716881).

## Reaction sequence 105 (genes listed for only part of it)
1. Cholic acid <=> Choloyl-CoA. Reaction R02794. No gene is listed for this step.
2. Choloyl-CoA <=> Taurocholate. Choloyl-CoA + Taurine <=> CoA + Taurocholate (R03720, EC 2.3.1.65). Catalysed by bile acid-CoA:amino acid N-acyltransferase: 101797844.
3. From the product of step 1: Choloyl-CoA <=> Glycocholate. Choloyl-CoA + Glycine <=> CoA + Glycocholate (R03718, EC 2.3.1.65). Catalysed by bile acid-CoA:amino acid N-acyltransferase: 101797844.

## Reaction sequence 106 (genes listed for only part of it)
1. Phosphatidate <=> CDP-diacylglycerol. CTP + Phosphatidate <=> Diphosphate + CDP-diacylglycerol (R01799, EC 2.7.7.41). Catalysed by phosphatidate cytidylyltransferase: CDS1 (101798797), CDS2 (119713444).
2. CDP-diacylglycerol <=> Phosphatidylserine. Reaction R01800. No gene is listed for this step.
3. Phosphatidylserine <=> Phosphatidylethanolamine. Phosphatidylserine <=> Phosphatidylethanolamine + CO2 (R02055, EC 4.1.1.65). Catalysed by phosphatidylserine decarboxylase: PISD (101795730).

## Further reactions
* Obtusifoliol <=> 4alpha-Methyl-5alpha-ergosta-8,14,24(28)-trien-3beta-ol. Obtusifoliol + 3 [Reduced NADPH---hemoprotein reductase] + 3 Oxygen <=> 4alpha-Methyl-5alpha-ergosta-8,14,24(28)-trien-3beta-ol + Formate + 3 [Oxidized NADPH---hemoprotein reductase] + 4 H2O (R05731, EC 1.14.14.154). Catalysed by sterol 14alpha-demethylase: CYP51A1.
* Delta7-Avenasterol <=> 5-Dehydroavenasterol. Delta7-Avenasterol + 2 Ferrocytochrome b5 + Oxygen + 2 H+ <=> 5-Dehydroavenasterol + 2 Ferricytochrome b5 + 2 H2O (R07486, EC 1.14.19.20). Catalysed by Delta7-sterol 5-desaturase: SC5D.
* 5-Dehydroavenasterol <=> Isofucosterol (R07487, EC 1.3.1.21). Catalysed by 7-dehydrocholesterol reductase: DHCR7.
* Isofucosterol <=> beta-Sitosterol. Isofucosterol + NADPH + H+ <=> beta-Sitosterol + NADP+ (R07488, EC 1.3.1.-). Catalysed by Delta24-sterol reductase: DHCR24.
* Episterol <=> 5-Dehydroepisterol. Episterol + 2 Ferrocytochrome b5 + Oxygen + 2 H+ <=> 5-Dehydroepisterol + 2 Ferricytochrome b5 + 2 H2O (R07491, EC 1.14.19.20). Catalysed by Delta7-sterol 5-desaturase: SC5D.
* 5-Dehydroepisterol <=> 24-Methylenecholesterol (R07492, EC 1.3.1.21). Catalysed by 7-dehydrocholesterol reductase: DHCR7.
* 24-Methylenecholesterol <=> Campesterol. 24-Methylenecholesterol + NADPH + H+ <=> Campesterol + NADP+ (R07493, EC 1.3.1.-). Catalysed by Delta24-sterol reductase: DHCR24.
* (3S)-Citramalyl-CoA <=> Acetyl-CoA + Pyruvate (R00237, EC 4.1.3.25). Catalysed by (S)-citramalyl-CoA lyase: CLYBL (101799635).
* OPC8-CoA <=> trans-2-Enoyl-OPC8-CoA. OPC8-CoA + FAD <=> trans-2-Enoyl-OPC8-CoA + FADH2 (R07888, EC 1.3.3.6). Catalysed by acyl-CoA oxidase: ACOX1, ACOX3.
* 3-Oxo-OPC8-CoA <=> OPC6-CoA. OPC6-CoA + Acetyl-CoA <=> CoA + 3-Oxo-OPC8-CoA (R07891, EC 2.3.1.16). Catalysed by acetyl-CoA acyltransferase 1: ACAA1.
* OPC6-CoA <=> trans-2-Enoyl-OPC6-CoA. OPC6-CoA + FAD <=> trans-2-Enoyl-OPC6-CoA + FADH2 (R07892, EC 1.3.3.6). Catalysed by acyl-CoA oxidase: ACOX1, ACOX3.
* 3-Oxo-OPC6-CoA <=> OPC4-CoA. OPC4-CoA + Acetyl-CoA <=> CoA + 3-Oxo-OPC6-CoA (R07895, EC 2.3.1.16). Catalysed by acetyl-CoA acyltransferase 1: ACAA1.
* OPC4-CoA <=> trans-2-Enoyl-OPC4-CoA. OPC4-CoA + FAD <=> trans-2-Enoyl-OPC4-CoA + FADH2 (R07896, EC 1.3.3.6). Catalysed by acyl-CoA oxidase: ACOX1, ACOX3.
* 3-Oxo-OPC4-CoA <=> (+)-7-Isojasmonic acid CoA. (+)-7-Isojasmonic acid CoA + Acetyl-CoA <=> CoA + 3-Oxo-OPC4-CoA (R07899, EC 2.3.1.16). Catalysed by acetyl-CoA acyltransferase 1: ACAA1.
* Citrate <=> Acetyl-CoA. ATP + Citrate + CoA <=> ADP + Orthophosphate + Acetyl-CoA + Oxaloacetate (R00352, EC 2.3.3.8). Catalysed by ATP citrate (pro-S)-lyase: ACLY (101793308).
* (2S)-Ethylmalonyl-CoA <=> (2R)-Ethylmalonyl-CoA (R09979, EC 5.1.99.1). Catalysed by methylmalonyl-CoA/ethylmalonyl-CoA epimerase: MCEE.
* 2-Oxoglutarate <=> L-Glutamate. L-Glutamate + NADP+ + H2O <=> 2-Oxoglutarate + Ammonia + NADPH + H+ (R00248, EC 1.4.1.3). Catalysed by glutamate dehydrogenase (NAD(P)+): GLUD1 (101797377), 119718407.
* D-Erythrose 4-phosphate + Glycerone phosphate <=> Sedoheptulose 1,7-bisphosphate. Sedoheptulose 1,7-bisphosphate <=> Glycerone phosphate + D-Erythrose 4-phosphate (R01829, EC 4.1.2.13). Catalysed by fructose-bisphosphate aldolase, class I: ALDOB, ALDOC.
* 3-Methyl-2-oxobutanoic acid <=> L-Valine. L-Valine + 2-Oxoglutarate <=> 3-Methyl-2-oxobutanoic acid + L-Glutamate (R01214, EC 2.6.1.42). Catalysed by branched-chain amino acid aminotransferase: BCAT1.
* (S)-3-Methyl-2-oxopentanoic acid <=> L-Isoleucine. L-Isoleucine + 2-Oxoglutarate <=> (S)-3-Methyl-2-oxopentanoic acid + L-Glutamate (R02199, EC 2.6.1.42). Catalysed by branched-chain amino acid aminotransferase: BCAT1.
* D-Glycerate <=> 2-Phospho-D-glycerate. D-Glycerate + ATP <=> 2-Phospho-D-glycerate + ADP (R08572, EC 2.7.1.165). Catalysed by glycerate 2-kinase: GLYCTK (101794217).
* L-Glutamate <=> L-Glutamyl-tRNA(Glu). tRNA(Glu) + L-Glutamate + ATP <=> L-Glutamyl-tRNA(Glu) + Diphosphate + AMP (R05578, EC 6.1.1.17). Catalysed by glutamyl-tRNA synthetase: EARS2 (101794546); bifunctional glutamyl/prolyl-tRNA synthetase: EPRS1 (101794263).
* Malonyl-[acp] methyl ester <=> 3-Ketoglutaryl-[acp] methyl ester. Malonyl-[acp] methyl ester + Malonyl-[acyl-carrier protein] <=> 3-Ketoglutaryl-[acp] methyl ester + CO2 + Acyl-carrier protein (R10115, EC 2.3.1.179). Catalysed by 3-oxoacyl-[acyl-carrier-protein] synthase II: OXSM.
* Glutaryl-[acp] methyl ester <=> 3-Ketopimeloyl-[acp] methyl ester. Glutaryl-[acp] methyl ester + Malonyl-[acyl-carrier protein] <=> 3-Ketopimeloyl-[acp] methyl ester + CO2 + Acyl-carrier protein (R10119, EC 2.3.1.179). Catalysed by 3-oxoacyl-[acyl-carrier-protein] synthase II: OXSM.
* alpha-D-Sedoheptulopyranose 7-phosphate <=> 2-epi-5-epi-Valiolone. alpha-D-Sedoheptulopyranose 7-phosphate <=> 2-epi-5-epi-Valiolone + Orthophosphate (R10937, EC 4.2.3.152). Catalysed by 2-epi-5-epi-valiolone synthase: 101799904.
* Dodecanoyl-[acyl-carrier protein] <=> Dodecanoic acid. Dodecanoyl-[acyl-carrier protein] + H2O <=> Acyl-carrier protein + Dodecanoic acid (R04014, EC 3.1.2.21). Catalysed by medium-chain acyl-[acyl-carrier-protein] hydrolase: OLAH (101793583).
* Uridine <=> alpha-D-Ribose 1-phosphate. Uridine + Orthophosphate <=> Uracil + alpha-D-Ribose 1-phosphate (R01876, EC 2.4.2.3). Catalysed by uridine phosphorylase: UPP1 (101791376), UPP2 (101795301).
* Riboflavin <=> FMN. ATP + Riboflavin <=> ADP + FMN (R00549, EC 2.7.1.26). Catalysed by riboflavin kinase: RFK (101797712), 110351624.
* FMN <=> FAD. ATP + FMN <=> Diphosphate + FAD (R00161, EC 2.7.7.2). Catalysed by FAD synthetase: FLAD1 (119713789).
* 5-Methoxy-2-methyl-3-(all-trans-polyprenyl)benzene-1,4-diol <=> 3-Demethylubiquinol. 5-Methoxy-2-methyl-3-(all-trans-polyprenyl)benzene-1,4-diol + Reduced acceptor + Oxygen <=> 3-Demethylubiquinol + Acceptor + H2O (R12067, EC 1.14.99.60). Catalysed by 3-demethoxyubiquinol 3-hydroxylase: COQ7.
* L-Cystathionine <=> L-Homocysteine. L-Cystathionine + H2O <=> L-Homocysteine + Ammonia + Pyruvate (R01286, EC 4.4.1.13). Catalysed by kynurenine---oxoglutarate transaminase / cysteine-S-conjugate beta-lyase / glutamine---phenylpyruvate transaminase: KYAT3 (101796959), KYAT1 (101804188).
* L-Homocysteine <=> L-Methionine. 5-Methyltetrahydrofolate + L-Homocysteine <=> Tetrahydrofolate + L-Methionine (R00946, EC 2.1.1.13). Catalysed by 5-methyltetrahydrofolate--homocysteine methyltransferase: MTR (101793722).
* Cob(II)yrinate a,c diamide <=> Adenosyl cobyrinate a,c diamide. 2 ATP + 2 Cob(II)yrinate a,c diamide + [Reduced NADPH---hemoprotein reductase] <=> 2 Triphosphate + 2 Adenosyl cobyrinate a,c diamide + [Oxidized NADPH---hemoprotein reductase] (R12184, EC 2.5.1.17). Catalysed by cob(I)alamin adenosyltransferase: MMAB (119718540).
* 5-Carboxy-2-pentenoyl-CoA <=> (3S)-3-Hydroxyadipyl-CoA. 5-Carboxy-2-pentenoyl-CoA + H2O <=> (3S)-3-Hydroxyadipyl-CoA (R06942, EC 4.2.1.17). Catalysed by enoyl-CoA hydratase: ECHS1; enoyl-CoA hydratase / 3-hydroxyacyl-CoA dehydrogenase / 3,2-trans-enoyl-CoA isomerase: EHHADH; enoyl-CoA hydratase / long-chain 3-hydroxyacyl-CoA dehydrogenase: HADHA.
* (3S)-3-Hydroxyadipyl-CoA <=> 3-Oxoadipyl-CoA. (3S)-3-Hydroxyadipyl-CoA + NAD+ <=> 3-Oxoadipyl-CoA + NADH + H+ (R06941, EC 1.1.1.35). Catalysed by 3-hydroxyacyl-CoA dehydrogenase: HADH; enoyl-CoA hydratase / 3-hydroxyacyl-CoA dehydrogenase / 3,2-trans-enoyl-CoA isomerase: EHHADH.
* D-Fructose 6-phosphate <=> D-Mannose 6-phosphate. D-Mannose 6-phosphate <=> D-Fructose 6-phosphate (R00772, EC 5.3.1.8). Catalysed by mannose-6-phosphate isomerase: MPI (101791739).
* Oxaloacetate <=> L-Aspartate. L-Aspartate + 2-Oxoglutarate <=> Oxaloacetate + L-Glutamate (R00355, EC 2.6.1.1). Catalysed by aspartate aminotransferase, cytoplasmic: GOT1; aspartate aminotransferase, mitochondrial: GOT2.
* Pyruvate <=> L-Alanine. L-Alanine + 2-Oxoglutarate <=> Pyruvate + L-Glutamate (R00258, EC 2.6.1.2). Catalysed by alanine transaminase: GPT2 (101793959).
* 7,8-Dihydroneopterin 3'-triphosphate <=> 6-Carboxy-5,6,7,8-tetrahydropterin. 7,8-Dihydroneopterin 3'-triphosphate + H2O <=> 6-Carboxy-5,6,7,8-tetrahydropterin + Acetaldehyde + Triphosphate (R09959, EC 4.1.2.50). Catalysed by 6-pyruvoyltetrahydropterin/6-carboxytetrahydropterin synthase: PTS.
* Acetate <=> Acetyl-CoA. ATP + Acetate + CoA <=> AMP + Diphosphate + Acetyl-CoA (R00235, EC 6.2.1.1). Catalysed by acetyl-CoA synthetase: ACSS1 (101798249), ACSS2 (101803542).
* 2-Oxo-3-hydroxy-4-phosphobutanoate <=> O-Phospho-4-hydroxy-L-threonine. O-Phospho-4-hydroxy-L-threonine + 2-Oxoglutarate <=> 2-Oxo-3-hydroxy-4-phosphobutanoate + L-Glutamate (R05085, EC 2.6.1.52). Catalysed by phosphoserine aminotransferase: PSAT1.
* Thiamin monophosphate <=> Thiamine. Thiamin monophosphate + H2O <=> Thiamine + Orthophosphate (R02135, EC 3.1.3.1, 3.1.3.2). Catalysed by alkaline phosphatase: ALPL, 101804710, 101804897; low molecular weight phosphotyrosine protein phosphatase: ACP1 (101794051).
* Thiamine <=> Thiamin diphosphate. ATP + Thiamine <=> AMP + Thiamin diphosphate (R00619, EC 2.7.6.2). Catalysed by thiamine pyrophosphokinase: TPK1 (101797640).
* L-Tryptophan <=> Tryptamine. L-Tryptophan <=> Tryptamine + CO2 (R00685, EC 4.1.1.105, 4.1.1.28). Catalysed by aromatic-L-amino-acid/L-tryptophan decarboxylase: DDC.
* 2-trans,6-trans-Farnesal <=> Farnesoic acid. 2-trans,6-trans-Farnesal + NAD+ + H2O <=> Farnesoic acid + NADH + H+ (R08146, EC 1.2.1.3). Catalysed by aldehyde dehydrogenase (NAD+): 101792386, 113839578, 113839590, 119713271, ALDH2.
* Urate <=> 5-Hydroxyisourate. Urate + Oxygen + H2O <=> 5-Hydroxyisourate + Hydrogen peroxide (R02106, EC 1.7.3.3). Catalysed by urate oxidase: 101797537.
* L-Threonine <=> 2-Oxobutanoate. L-Threonine <=> 2-Oxobutanoate + Ammonia (R00996, EC 4.3.1.19). Catalysed by threonine dehydratase: 101802992; L-serine/L-threonine ammonia-lyase: SDSL.
* L-Cystathionine <=> L-Cysteine. L-Cystathionine + H2O <=> L-Cysteine + Ammonia + 2-Oxobutanoate (R01001, EC 4.4.1.1). Catalysed by cystathionine gamma-lyase: CTH (101795717).
* L-Tyrosine <=> Tyramine. L-Tyrosine <=> Tyramine + CO2 (R00736, EC 4.1.1.28). Catalysed by aromatic-L-amino-acid/L-tryptophan decarboxylase: DDC.
* Ammonia <=> L-Glutamine. ATP + L-Glutamate + Ammonia <=> ADP + Orthophosphate + L-Glutamine (R00253, EC 6.3.1.2). Catalysed by glutamine synthetase: 101794703, GLUL (101799450).
* (2R)-3-Sulfolactate <=> 3-Sulfopyruvate. (2R)-3-Sulfolactate + NAD+ <=> 3-Sulfopyruvate + NADH + H+ (R07136, EC 1.1.1.37). Catalysed by malate dehydrogenase: MDH1; malate dehydrogenase: MDH2.
* N-Acetylornithine <=> L-Ornithine. N-Acetylornithine + H2O <=> Acetate + L-Ornithine (R00669, EC 3.5.1.14). Catalysed by aminoacylase: ACY1 (101803141).

Name of this pathway: Metabolic pathways - Anas platyrhynchos (mallard)
KEGG pathway apla01100
